AGORA2 Clostridium tyrobutyricum DSM 2637: Purine synthesis
Organism: Clostridium tyrobutyricum DSM 2637
11 reactions and 10 genes.

1. adenylsuccinate lyase, EC 4.3.2.2
   N6-(1,2-Dicarboxyethyl)-AMP ⇌ AMP + Fumarate  (cytosol)
   Genes: 1121342.3.peg.589

2. adenylosuccinate lyase, EC 4.3.2.2
   (S)-2-[5-Amino-1-(5-phospho-D-ribosyl)imidazole-4-carboxamido]succinate ⇌ 5-Amino-1-(5-Phospho-D-ribosyl)imidazole-4-carboxamide + Fumarate  (cytosol)
   Genes: 1121342.3.peg.589

3. Phosphoribosylaminoimidazolecarboxamide Formyltransferase, EC 2.1.2.3
   10-Formyltetrahydrofolate + 5-Amino-1-(5-Phospho-D-ribosyl)imidazole-4-carboxamide ⇌ 5-Formamido-1-(5-phospho-D-ribosyl)imidazole-4-carboxamide + 5,6,7,8-Tetrahydrofolate  (cytosol)
   Genes: 1121342.4.2611_12.peg

4. IMP Cyclohydrolase, EC 2.1.2.3, 3.5.4.10
   H2O + IMP ⇌ 5-Formamido-1-(5-phospho-D-ribosyl)imidazole-4-carboxamide  (cytosol)
   Genes: 1121342.4.2611_12.peg

5. Glutamine Phosphoribosyldiphosphate Amidotransferase, EC 2.4.2.14
   L-glutamine + H2O + 5-Phospho-alpha-D-ribose 1-diphosphate → L-glutamate + Diphosphate + 5-Phospho-beta-D-ribosylamine  (cytosol)
   Genes: 1121342.4.2608.peg

6. phosphoribosylglycinamide synthetase, EC 6.3.4.13
   ATP + Glycine + 5-Phospho-beta-D-ribosylamine → ADP + N1-(5-Phospho-D-ribosyl)glycinamide + H+ + phosphate  (cytosol)
   Genes: 1121342.4.2612.peg or 1121342.4.2613.peg

7. phosphoribosylglycinamide formyltransferase, irreversible, EC 2.1.2.2
   10-Formyltetrahydrofolate + N1-(5-Phospho-D-ribosyl)glycinamide → N2-Formyl-N1-(5-phospho-D-ribosyl)glycinamide + H+ + 5,6,7,8-Tetrahydrofolate  (cytosol)
   Genes: 1121342.4.2610_3.peg

8. Phosphoribosylformylglycinamidine Synthase, EC 6.3.5.3
   ATP + N2-Formyl-N1-(5-phospho-D-ribosyl)glycinamide + L-glutamine + H2O → ADP + 2-(Formamido)-N1-(5-phospho-D-ribosyl)acetamidine + L-glutamate + H+ + phosphate  (cytosol)
   Genes: 1121342.4.662_5_6.peg or 1121342.4.662_5_6.peg

9. phosphoribosylaminoimidazole synthase, EC 6.3.3.1
   ATP + 2-(Formamido)-N1-(5-phospho-D-ribosyl)acetamidine → ADP + 5-amino-1-(5-phospho-D-ribosyl)imidazole + 2 H+ + phosphate  (cytosol)
   Genes: 1121342.4.2609_8.peg

10. Phosphoribosylaminoimidazole carboxylase, EC 4.1.1.21
   5-amino-1-(5-phospho-D-ribosyl)imidazole + ATP + Bicarbonate → 5-amino-1-(5-phospho-D-ribosyl)imidazole-4-carboxylate + ADP + H+ + phosphate  (cytosol)
   Genes: 1121342.4.2606_22.peg

11. phosphoribosylaminoimidazolesuccinocarboxamide synthase, EC 6.3.2.6
   5-amino-1-(5-phospho-D-ribosyl)imidazole-4-carboxylate + L-aspartate + ATP → (S)-2-[5-Amino-1-(5-phospho-D-ribosyl)imidazole-4-carboxamido]succinate + ADP + H+ + phosphate  (cytosol)
   Genes: 1121342.4.2607_10.peg